Lactobacillus rhamnosus strain BPL15 (Tjmoutinho/Lactobacillus): Glyoxylate and dicarboxylate metabolism
Organism: Lacticaseibacillus rhamnosus
8 reactions and 10 genes.
The model file names no subsystems; reactions are grouped by the subsystem or pathway that their identifiers have in BiGG, VMH, KEGG or MetaCyc, so a group may be only a fragment of its pathway.

- NAD + Glycerate <=> NADH + H+ + Tartronate semialdehyde in the cytosol. (R)-Glycerate:NAD+ oxidoreductase (EC 1.1.1.60), encoded by 47715__SBML_DOTwSBML_DOT__peg_._537 or 47715__SBML_DOTwSBML_DOT__peg_._537.
- NADP + Glycerate <=> NADPH + H+ + Tartronate semialdehyde in the cytosol. (R)-Glycerate:NADP+ oxidoreductase (EC 1.1.1.60), encoded by 47715__SBML_DOTwSBML_DOT__peg_._537 or 47715__SBML_DOTwSBML_DOT__peg_._537.
- NAD + Glycine + Tetrahydrofolate <=> NADH + CO2 + NH3 + 5-10-Methylenetetrahydrofolate in the cytosol. glycine synthase (EC 1.4.4.2, 1.8.1.4, 2.1.2.10), encoded by 47715__SBML_DOTwSBML_DOT__peg_._1964.
- 4-Hydroxy-2-oxoglutarate <=> Pyruvate + Glyoxalate in the cytosol. 4-hydroxy-2-oxoglutarate glyoxylate-lyase (pyruvate-forming) (EC 4.1.3.16, 4.1.3.42), encoded by ((47715__SBML_DOTwSBML_DOT__peg_._1053 or 47715__SBML_DOTwSBML_DOT__peg_._1054 or 47715__SBML_DOTwSBML_DOT__peg_._760 or 47715__SBML_DOTwSBML_DOT__peg_._768) and (47715__SBML_DOTwSBML_DOT__peg_._1054 or 47715__SBML_DOTwSBML_DOT__peg_._768)) or (47715__SBML_DOTwSBML_DOT__peg_._1054 or 47715__SBML_DOTwSBML_DOT__peg_._768).
- NADP + Glycolate <=> NADPH + Glyoxalate + H+ in the cytosol. Glycolate:NADP+ oxidoreductase (EC 1.1.1.26, 1.1.1.79), encoded by 47715__SBML_DOTwSBML_DOT__peg_._594 and 47715__SBML_DOTwSBML_DOT__peg_._594.
- NAD + Glycolate <=> NADH + Glyoxalate + H+ in the cytosol. Glycolate:NAD+ oxidoreductase (EC 1.1.1.26, 1.1.1.29, 1.1.99.14), encoded by (47715__SBML_DOTwSBML_DOT__peg_._594 and 47715__SBML_DOTwSBML_DOT__peg_._594) or 47715__SBML_DOTwSBML_DOT__peg_._594.
- H2O + 2-Phosphoglycolate => Phosphate + Glycolate in the cytosol. 2-Phosphoglycolate phosphohydrolase (EC 3.1.3.18), encoded by 47715__SBML_DOTwSBML_DOT__peg_._87.
- H+ + Hydroxypyruvate <=> CO2 + Glycolaldehyde in the cytosol. hydroxypyruvate carboxy-lyase (glycolaldehyde-forming) (EC 4.1.1.40), encoded by 47715__SBML_DOTwSBML_DOT__peg_._2512 or 47715__SBML_DOTwSBML_DOT__peg_._2513.

Genes: 47715__SBML_DOTwSBML_DOT__peg_._537, 47715__SBML_DOTwSBML_DOT__peg_._594, 47715__SBML_DOTwSBML_DOT__peg_._1964, 47715__SBML_DOTwSBML_DOT__peg_._1053, 47715__SBML_DOTwSBML_DOT__peg_._1054, 47715__SBML_DOTwSBML_DOT__peg_._760, 47715__SBML_DOTwSBML_DOT__peg_._768, 47715__SBML_DOTwSBML_DOT__peg_._87, 47715__SBML_DOTwSBML_DOT__peg_._2512, 47715__SBML_DOTwSBML_DOT__peg_._2513